One subsystem of B_fragilis_HM_713 (behzadk/ParaGEM), a genome-scale metabolic model of an organism or community that the file does not name: 15 reactions and 11 genes.
The model file names no subsystems; reactions are grouped by the subsystem or pathway that their identifiers have in BiGG, VMH, KEGG or MetaCyc, so a group may be only a fragment of its pathway.

1. Acetolactate synthase, EC 2.2.1.6
   H+ + 2 Pyruvate => (S)-2-Acetolactate + CO2  (cytosol)
   Genes: (EIY43666_1 and EIY47126_1) or (EIY47125_1 and EIY47126_1)

2. Ketol-acid reductoisomerase (2,3-dihydroxy-3-methylbutanoate), EC 1.1.1.86
   (R)-2,3-Dihydroxy-3-methylbutanoate + NADP+ <=> (S)-2-Acetolactate + H+ + NADPH  (cytosol)

3. Dihydroxy-acid dehydratase (2,3-dihydroxy-3-methylbutanoate), EC 4.2.1.9
   (R)-2,3-Dihydroxy-3-methylbutanoate => 3-Methyl-2-oxobutanoate + H2O  (cytosol)
   Genes: EIY47127_1

4. 2-isopropylmalate synthase, EC 2.3.3.13
   3-Methyl-2-oxobutanoate + Acetyl-CoA + H2O => 3-Carboxy-3-hydroxy-4-methylpentanoate + CoA + H+  (cytosol)
   Genes: EIY47349_1 or EIY47353_1

5. 2-isopropylmalate hydratase, EC 4.2.1.33
   2-Isopropylmaleate + H2O <=> 3-Carboxy-3-hydroxy-4-methylpentanoate  (cytosol)
   Genes: EIY47352_1 or (EIY47350_1 and EIY47352_1)

6. Valine transaminase, EC 2.6.1.6
   2-Oxoglutarate + L-Valine <=> 3-Methyl-2-oxobutanoate + L-Glutamate  (cytosol)
   Genes: EIY54347_1

7. Isoleucine transaminase, EC 2.6.1.42
   2-Oxoglutarate + L-Isoleucine <=> (S)-3-Methyl-2-oxopentanoate + L-Glutamate  (cytosol)
   Genes: EIY54347_1

8. Leucine transaminase, EC 2.6.1.67
   2-Oxoglutarate + L-Leucine <=> 4-Methyl-2-oxopentanoate + L-Glutamate  (cytosol)
   Genes: EIY54347_1

9. 3-isopropylmalate dehydrogenase, EC 1.1.1.85
   3-Carboxy-2-hydroxy-4-methylpentanoate + NAD+ => 3-Carboxy-4-methyl-2-oxopentanoate + H+ + NADH  (cytosol)
   Genes: EIY47348_1

10. 2-Oxo-4-methyl-3-carboxypentanoate decarboxylation, EC 1.1.1.85
   3-Carboxy-4-methyl-2-oxopentanoate + H+ => 4-Methyl-2-oxopentanoate + CO2  (cytosol)
   Genes: EIY47348_1 (can also be spontaneous)

11. 3-isopropylmalate dehydratase, EC 4.2.1.33
   3-Carboxy-2-hydroxy-4-methylpentanoate <=> 2-Isopropylmaleate + H2O  (cytosol)
   Genes: EIY47352_1 or (EIY47350_1 and EIY47352_1)

12. L-threonine deaminase, EC 4.3.1.19
   L-Threonine => 2-Oxobutanoate + Ammonium  (cytosol)
   Genes: EIY42651_1

13. 2-aceto-2-hydroxybutanoate synthase, EC 2.2.1.6
   2-Oxobutanoate + H+ + Pyruvate => (S)-2-Aceto-2-hydroxybutanoate + CO2  (cytosol)
   Genes: (EIY43666_1 and EIY47126_1) or (EIY47125_1 and EIY47126_1)

14. Ketol-acid reductoisomerase (2-Acetolactate), EC 1.1.1.86
   (S)-2-Aceto-2-hydroxybutanoate + H+ + NADPH <=> (R)-2,3-Dihydroxy-3-methylpentanoate + NADP+  (cytosol)

15. Dihydroxy-acid dehydratase (2,3-dihydroxy-3-methylpentanoate), EC 4.2.1.9
   (R)-2,3-Dihydroxy-3-methylpentanoate => (S)-3-Methyl-2-oxopentanoate + H2O  (cytosol)
   Genes: EIY47127_1

Genes: EIY43666_1, EIY47126_1, EIY47125_1, EIY47127_1, EIY54347_1, EIY47348_1, EIY47352_1, EIY47350_1, EIY47349_1, EIY47353_1, EIY42651_1

Subsystem: Valine, leucine, and isoleucine metabolism